One subsystem of KpSC_pan-metabolic_model_v1 (kelwyres/KpSC-pan-metabolic-model), a genome-scale metabolic model of Klebsiella pneumoniae subsp. pneumoniae MGH 78578: 13 reactions and 23 genes.
The model file names no subsystems; reactions are grouped by the subsystem or pathway that their identifiers have in BiGG, VMH, KEGG or MetaCyc, so a group may be only a fragment of its pathway.

1. Alanyl aminopeptidase (cys-gly), EC 3.4.11.1, 3.4.11.2, 3.4.11.23
   Cys Gly C5H10N2O3S + H2O → L-Cysteine + Glycine  (cytosol)
   Genes: pepA or pepB or pepN or iscS

2. Cysteine Desulfhydrase, EC 4.4.1.1, 4.4.1.28, 4.4.1.8
   L-Cysteine + H2O → Hydrogen sulfide + Ammonium + Pyruvate  (cytosol)
   Genes: metC

3. Cysteine synthase, EC 2.5.1.47, 2.5.1.65
   O-Acetyl-L-serine + Hydrogen sulfide → Acetate + L-Cysteine + H+  (cytosol)
   Genes: cysM or cysK or KPN_00409

4. D-cysteine desulfhydrase, EC 4.4.1.15
   D-Cysteine + H2O → Hydrogen sulfide + Ammonium + Pyruvate  (cytosol)
   Genes: yedO

5. L-cysteine sulfinic acid desulfurase, EC 4.1.1.12, 4.4.1.1
   3-Sulfino-L-alanine + 2 H+ → L-Alanine + Sulfur dioxide  (cytosol)
   Genes: csdA

6. 3-mercaptopyruvate sulfurtransferase, EC 2.8.1.2
   Hydrogen cyanide + Mercaptopyruvate → H+ + Pyruvate + Thiocyanate  (cytosol)
   Genes: sseA

7. Sulfate adenyltransferase, EC 2.7.7.4
   ATP C10H12N5O13P3 + GTP C10H12N5O14P3 + H2O + Sulfate → Adenosine 5'-phosphosulfate + GDP C10H12N5O11P2 + Phosphate + Diphosphate  (cytosol)
   Genes: cysN and cysD

8. Adenylyl-sulfate kinase, EC 2.7.1.25
   Adenosine 5'-phosphosulfate + ATP C10H12N5O13P3 → ADP C10H12N5O10P2 + H+ + 3'-Phosphoadenylyl sulfate  (cytosol)
   Genes: cysC

9. Phosphoadenylyl-sulfate reductase (thioredoxin), EC 1.8.4.8
   3'-Phosphoadenylyl sulfate + Reduced thioredoxin → 2 H+ + Adenosine 3',5'-bisphosphate + Sulfite + Oxidized thioredoxin  (cytosol)
   Genes: (cysH and trxC) or (cysH and trxA)

10. 3',5'-bisphosphate nucleotidase, EC 3.1.3.7, 3.1.3.97
   H2O + Adenosine 3',5'-bisphosphate → AMP C10H12N5O7P + Phosphate  (cytosol)

11. Sulfite reductase (NADPH2), EC 1.8.1.2
   5 H+ + 3 NADPH + Sulfite → 3 H2O + Hydrogen sulfide + 3 NADP+  (cytosol)
   Genes: cysJ and cysI

12. Phosphoadenylyl-sulfate reductase (glutaredoxin), EC 1.8.4.8
   Glutaredoxin (reduced) + 3'-Phosphoadenylyl sulfate → Glutaredoxin (oxidized) + 2 H+ + Adenosine 3',5'-bisphosphate + Sulfite  (cytosol)
   Genes: (cysH and grxA) or (cysH and ydhD) or cysH or (cysH and grxC)

13. Serine O-acetyltransferase, EC 2.3.1.30
   Acetyl-CoA + L-Serine ⇌ O-Acetyl-L-serine + CoA  (cytosol)
   Genes: cysE

Genes: cysC, pepA, pepB, pepN, iscS, yedO, metC, cysM, cysK, KPN_00409, csdA, sseA, cysH, trxC, trxA, grxA, ydhD, grxC, cysN, cysD, cysE, cysJ, cysI

Subsystem: Cysteine Metabolism